Pathway: Pentose phosphate pathway - Helicobacter pylori Rif2
KEGG pathway hei00030
Organism: Helicobacter pylori Rif2 (Prokaryotes > Bacteria > Campylobacterota > Helicobacter)
The steps and any description are KEGG's general ones. This genome's genes are matched to them by orthology.
Only part of this genome's gene assignments is listed here.
Class: Metabolism > Carbohydrate metabolism

Pentose phosphate pathway, non-oxidative phase, fructose-6P => ribose-5P (module M00007, complete in this genome)
(1) D-Fructose 6-phosphate + D-Glyceraldehyde 3-phosphate <=> D-Erythrose 4-phosphate + D-Xylulose 5-phosphate (R01067, EC 2.2.1.1). Catalysed by transketolase: C730_05620.
(2) D-Erythrose 4-phosphate + D-Fructose 6-phosphate <=> Sedoheptulose 7-phosphate + D-Glyceraldehyde 3-phosphate. Sedoheptulose 7-phosphate + D-Glyceraldehyde 3-phosphate <=> D-Erythrose 4-phosphate + D-Fructose 6-phosphate (R08575, EC 2.2.1.2). Catalysed by transaldolase: C730_07750.
(3) Sedoheptulose 7-phosphate + D-Glyceraldehyde 3-phosphate <=> D-Ribose 5-phosphate + D-Xylulose 5-phosphate (R01641, EC 2.2.1.1). Catalysed by transketolase: C730_05620.
(4) D-Xylulose 5-phosphate <=> D-Ribulose 5-phosphate. D-Ribulose 5-phosphate <=> D-Xylulose 5-phosphate (R01529, EC 5.1.3.1). Catalysed by ribulose-phosphate 3-epimerase: C730_07165.
(5) D-Ribulose 5-phosphate <=> D-Ribose 5-phosphate. D-Ribose 5-phosphate <=> D-Ribulose 5-phosphate (R01056, EC 5.3.1.6). Catalysed by ribose 5-phosphate isomerase B: C730_02965.

Entner-Doudoroff pathway, glucose-6P => glyceraldehyde-3P + pyruvate (module M00008, complete in this genome)
(1) beta-D-Glucose 6-phosphate => D-Glucono-1,5-lactone 6-phosphate. beta-D-Glucose 6-phosphate + NADP+ <=> D-Glucono-1,5-lactone 6-phosphate + NADPH + H+ (R02736, EC 1.1.1.363, 1.1.1.49). Catalysed by glucose-6-phosphate 1-dehydrogenase: C730_05680.
(2) D-Glucono-1,5-lactone 6-phosphate => 6-Phospho-D-gluconate. D-Glucono-1,5-lactone 6-phosphate + H2O <=> 6-Phospho-D-gluconate (R02035, EC 3.1.1.31). Catalysed by 6-phosphogluconolactonase: C730_05685.
(3) 6-Phospho-D-gluconate => 2-Dehydro-3-deoxy-6-phospho-D-gluconate. 6-Phospho-D-gluconate <=> 2-Dehydro-3-deoxy-6-phospho-D-gluconate + H2O (R02036, EC 4.2.1.12). Catalysed by phosphogluconate dehydratase: C730_05675.
(4) 2-Dehydro-3-deoxy-6-phospho-D-gluconate <=> D-Glyceraldehyde 3-phosphate + Pyruvate (R05605, EC 4.1.2.14). Catalysed by 2-dehydro-3-deoxyphosphogluconate aldolase / (4S)-4-hydroxy-2-oxoglutarate aldolase: C730_05670.

Pentose phosphate pathway (Pentose phosphate cycle) (module M00004, partly present)
(1) beta-D-Glucose 6-phosphate => D-Glucono-1,5-lactone 6-phosphate. Reaction R02736 (C730_05680), as in step 1 of module M00008. Alternatively: beta-D-Glucose 6-phosphate + NAD+ <=> D-Glucono-1,5-lactone 6-phosphate + NADH + H+ (R10907, EC 1.1.1.363). Catalysed by glucose-6-phosphate 1-dehydrogenase: C730_05680.
(2) D-Glucono-1,5-lactone 6-phosphate => 6-Phospho-D-gluconate. Reaction R02035 (C730_05685), as in step 2 of module M00008.
(3) 6-Phospho-D-gluconate => D-Ribulose 5-phosphate. Reaction R01528 or R10221.
(4) D-Ribulose 5-phosphate <=> D-Xylulose 5-phosphate. Reaction R01529 (C730_07165), as in step 4 of module M00007.
(5) From the product of step 3: D-Ribulose 5-phosphate <=> D-Ribose 5-phosphate. Reaction R01056 (C730_02965), as in step 5 of module M00007.
(6) D-Ribose 5-phosphate + D-Xylulose 5-phosphate <=> Sedoheptulose 7-phosphate + D-Glyceraldehyde 3-phosphate. Reaction R01641 (C730_05620), as in step 3 of module M00007.
(7) Sedoheptulose 7-phosphate + D-Glyceraldehyde 3-phosphate <=> D-Erythrose 4-phosphate + D-Fructose 6-phosphate. Reaction R08575 (C730_07750), as in step 2 of module M00007.
(8) D-Erythrose 4-phosphate + D-Xylulose 5-phosphate <=> D-Fructose 6-phosphate + D-Glyceraldehyde 3-phosphate. Reaction R01067 (C730_05620), as in step 1 of module M00007.
(9) D-Fructose 6-phosphate <=> alpha-D-Glucose 6-phosphate. alpha-D-Glucose 6-phosphate <=> D-Fructose 6-phosphate (R13199, EC 5.3.1.9). Catalysed by glucose-6-phosphate isomerase: pgi (C730_06020).
(10) alpha-D-Glucose 6-phosphate <=> beta-D-Glucose 6-phosphate (R02739, EC 5.3.1.9). Catalysed by glucose-6-phosphate isomerase: pgi.

Further reactions
* D-Fructose 1,6-bisphosphate <=> D-Glyceraldehyde 3-phosphate. D-Fructose 1,6-bisphosphate <=> Glycerone phosphate + D-Glyceraldehyde 3-phosphate (R01068, EC 4.1.2.13). Catalysed by fructose-bisphosphate aldolase, class II: C730_00875.
* D-Ribose 5-phosphate <=> 5-Phospho-alpha-D-ribose 1-diphosphate. ATP + D-Ribose 5-phosphate <=> AMP + 5-Phospho-alpha-D-ribose 1-diphosphate (R01049, EC 2.7.6.1). Catalysed by ribose-phosphate pyrophosphokinase: C730_03825.
* D-Fructose 1,6-bisphosphate => D-Fructose 6-phosphate. D-Fructose 1,6-bisphosphate + H2O <=> D-Fructose 6-phosphate + Orthophosphate (R00762, EC 3.1.3.11). Catalysed by fructose-1,6-bisphosphatase I: C730_07160.
* alpha-D-Glucose 6-phosphate <=> beta-D-Fructose 6-phosphate (R02740, EC 5.3.1.9). Catalysed by glucose-6-phosphate isomerase: pgi.
* alpha-D-Ribose 1-phosphate <=> D-Ribose 5-phosphate (R01057, EC 5.4.2.2, 5.4.2.7). Catalysed by phosphopentomutase: C730_06100; phosphomannomutase / phosphoglucomutase: C730_06600.
* 2-Deoxy-D-ribose 1-phosphate <=> 2-Deoxy-D-ribose 5-phosphate (R02749, EC 5.4.2.7). Catalysed by phosphopentomutase: C730_06100.

Modules complete in this genome
* PRPP biosynthesis, ribose-5P => PRPP (M00005)
* Pentose phosphate pathway, non-oxidative phase, fructose-6P => ribose-5P (M00007)
* Entner-Doudoroff pathway, glucose-6P => glyceraldehyde-3P + pyruvate (M00008)
